Results_151006_Aerobic_0.25_iMM904_NADcorrected_1127_FTHFLm_Rintala_Aerobic_g_m_n_c (tlawrence3/Tasmanian-Devil): Sterol Metabolism
Organism: Saccharomyces cerevisiae S288C
3 reactions and 2 genes.
The model file names no subsystems; reactions are grouped by the subsystem or pathway that their identifiers have in BiGG, VMH, KEGG or MetaCyc, so a group may be only a fragment of its pathway.

1. Cholestenol delta isomerase  lumped reaction, EC 5.3.3.5
   S Adenosyl L methionine + zymosterol → S Adenosyl L homocysteine + Ergosta 5 7 22 24 28 tetraen 3beta ol  (cytosol)

2. Lanosterol synthase, EC 5.4.99.7
   S Squalene 2 3 epoxide → Lanosterol  (cytosol)
   Genes: ERG7

3. Squalene synthase, EC 2.5.1.21
   2 Farnesyl_diphosphate → Squalene  (cytosol)
   Genes: ERG9